295405.11 (emmamglass/PATHGENN): Retinol metabolism
Organism: Bacteroides fragilis YCH46
3 reactions and 2 genes.
The model file names no subsystems; reactions are grouped by the subsystem or pathway that their identifiers have in BiGG, VMH, KEGG or MetaCyc, so a group may be only a fragment of its pathway.
Identifiers like bfr:BF1290 are KEGG genes, often of other species, which seem to stand in for this genome's matching genes.

- Retinol + NAD <=> Retinal + NADH + H+ in the cytosol. Retinol Dehydrogenase (EC 1.1.1.1, 1.1.1.105), encoded by bfr:BF1290.
- NADP + Retinol <=> NADPH + H+ + Retinal in the cytosol. Retinol: Nadp+ Oxidoreductase (EC 1.1.1.-, 1.1.1.300), encoded by bvu:BVU_1966.
- 9-cis-Retinol + NADP <=> 9-cis-Retinal + NADPH + H+ in the cytosol. rxn11894 (EC 1.1.1.-), encoded by bvu:BVU_1966.